A KEGG organism pathway
Organism: Streptomyces tanashiensis (Prokaryotes > Bacteria > Actinomycetota > Streptomyces) (part 9 of 9)
The steps and any description are KEGG's general ones. This genome's genes are matched to them by orthology.

Further reactions
- Mannitol <=> D-Mannitol 1-phosphate. D-Mannitol 1-phosphate + H2O <=> Mannitol + Orthophosphate (R02167, EC 3.1.3.22). Catalysed by mannitol-1-/sugar-/sorbitol-6-phosphatase: LDH80_17335, LDH80_27460.
- Nicotinamide-beta-riboside <=> Nicotinamide. Nicotinamide-beta-riboside + Orthophosphate <=> Nicotinamide + alpha-D-Ribose 1-phosphate (R02294, EC 2.4.2.1). Catalysed by purine-nucleoside phosphorylase: LDH80_15635.
- Nicotinamide-beta-riboside <=> Nicotinamide D-ribonucleotide. Nicotinamide D-ribonucleotide + H2O <=> Nicotinamide-beta-riboside + Orthophosphate (R02323, EC 3.1.3.5). Catalysed by 5'-nucleotidase: LDH80_18860; 5'-nucleotidase: LDH80_25260; 5'/3'-nucleotidase: LDH80_13715.
- Nicotinamide D-ribonucleotide <=> NAD+. NAD+ + H2O <=> AMP + Nicotinamide D-ribonucleotide (R00103, EC 3.6.1.22). Catalysed by NAD+ diphosphatase: nudC.
- Nicotinamide D-ribonucleotide <=> NAD+. ATP + Nicotinamide D-ribonucleotide <=> Diphosphate + NAD+ (R00137, EC 2.7.7.1, 2.7.7.18). Catalysed by nicotinate-nucleotide adenylyltransferase: nadD; HTH-type transcriptional regulator, transcriptional repressor of NAD biosynthesis genes: LDH80_30510.
- Nicotinamide D-ribonucleotide <=> Nicotinate D-ribonucleotide. Nicotinamide D-ribonucleotide + H2O <=> Nicotinate D-ribonucleotide + Ammonia (R02322, EC 3.5.1.42). Catalysed by nicotinamide-nucleotide amidase: LDH80_11665.
- Nicotinamide-beta-riboside <=> Nicotinamide D-ribonucleotide. ATP + Nicotinamide-beta-riboside <=> ADP + Nicotinamide D-ribonucleotide (R02324, EC 2.7.1.22). Catalysed by HTH-type transcriptional regulator, transcriptional repressor of NAD biosynthesis genes: LDH80_30510.
- Deoxycytidine <=> Deoxyuridine. Deoxycytidine + H2O <=> Deoxyuridine + Ammonia (R02485, EC 3.5.4.5). Catalysed by cytidine deaminase: LDH80_15775, LDH80_33300.
- Deoxyuridine <=> dUMP. ATP + Deoxyuridine <=> ADP + dUMP (R02099, EC 2.7.1.21). Catalysed by thymidine kinase: LDH80_11080.
- Deoxyuridine <=> dUMP. dUMP + H2O <=> Deoxyuridine + Orthophosphate (R02102, EC 3.1.3.5). Catalysed by 5'-nucleotidase: LDH80_18860; 5'-nucleotidase: LDH80_25260; 5'/3'-nucleotidase: LDH80_13715.
- Deoxyuridine <=> Uracil. Deoxyuridine + Orthophosphate <=> Uracil + 2-Deoxy-D-ribose 1-phosphate (R02484, EC 2.4.2.4, 2.4.2.1). Catalysed by thymidine phosphorylase: LDH80_15770; purine-nucleoside phosphorylase: LDH80_15635.
- (R)-S-Lactoylglutathione <=> Methylglyoxal. (R)-S-Lactoylglutathione <=> Glutathione + Methylglyoxal (R02530, EC 4.4.1.5). Catalysed by lactoylglutathione lyase: LDH80_26070.
- beta-D-Fructose 6-phosphate <=> alpha-D-Glucose 6-phosphate. alpha-D-Glucose 6-phosphate <=> beta-D-Fructose 6-phosphate (R02740, EC 5.3.1.9). Catalysed by glucose-6-phosphate isomerase: pgi.
- 2-Deoxy-D-ribose 5-phosphate <=> D-Glyceraldehyde 3-phosphate. 2-Deoxy-D-ribose 5-phosphate <=> D-Glyceraldehyde 3-phosphate + Acetaldehyde (R01066, EC 4.1.2.4). Catalysed by deoxyribose-phosphate aldolase: deoC (LDH80_15660).
- 2-Deoxy-D-ribose 5-phosphate <=> Deoxyribose. 2-Deoxy-D-ribose 5-phosphate + ADP <=> Deoxyribose + ATP (R02750, EC 2.7.1.15). Catalysed by ribokinase: rbsK.
- 3-Oxoacyl-[acyl-carrier protein] <=> (3R)-3-Hydroxyacyl-[acyl-carrier protein]. (3R)-3-Hydroxyacyl-[acyl-carrier protein] + NADP+ <=> 3-Oxoacyl-[acyl-carrier protein] + NADPH + H+ (R02767, EC 1.1.1.100). Catalysed by 3-oxoacyl-[acyl-carrier protein] reductase: LDH80_08830, LDH80_09305, fabG, LDH80_10580, LDH80_11650, LDH80_23300, LDH80_29815, LDH80_30115, LDH80_36300, LDH80_37210.
- UDP-N-acetylmuramoyl-L-alanine <=> UDP-N-acetylmuramoyl-L-alanyl-D-glutamate. ATP + UDP-N-acetylmuramoyl-L-alanine + D-Glutamate <=> ADP + Orthophosphate + UDP-N-acetylmuramoyl-L-alanyl-D-glutamate (R02783, EC 6.3.2.9). Catalysed by UDP-N-acetylmuramoylalanine--D-glutamate ligase: murD (LDH80_28825).
- UDP-N-acetylmuramoyl-L-alanyl-gamma-D-glutamyl-L-lysine <=> UDPMurNAc(oyl-L-Ala-D-gamma-Glu-L-Lys-D-Ala-D-Ala). ATP + UDP-N-acetylmuramoyl-L-alanyl-gamma-D-glutamyl-L-lysine + D-Alanyl-D-alanine <=> ADP + Orthophosphate + UDPMurNAc(oyl-L-Ala-D-gamma-Glu-L-Lys-D-Ala-D-Ala) (R04573, EC 6.3.2.10). Catalysed by UDP-N-acetylmuramoyl-tripeptide--D-alanyl-D-alanine ligase: murF.
- UDPMurNAc(oyl-L-Ala-D-gamma-Glu-L-Lys-D-Ala-D-Ala) <=> MurAc(oyl-L-Ala-D-gamma-Glu-L-Lys-D-Ala-D-Ala)-diphospho-undecaprenol. UDPMurNAc(oyl-L-Ala-D-gamma-Glu-L-Lys-D-Ala-D-Ala) + di-trans,poly-cis-Undecaprenyl phosphate <=> UMP + MurAc(oyl-L-Ala-D-gamma-Glu-L-Lys-D-Ala-D-Ala)-diphospho-undecaprenol (R05629, EC 2.7.8.13). Catalysed by phospho-N-acetylmuramoyl-pentapeptide-transferase: mraY.
- MurAc(oyl-L-Ala-D-gamma-Glu-L-Lys-D-Ala-D-Ala)-diphospho-undecaprenol <=> Undecaprenyl-diphospho-N-acetylmuramoyl-(N-acetylglucosamine)-L-alanyl-gamma-D-glutamyl-L-lysyl-D-alanyl-D-alanine. MurAc(oyl-L-Ala-D-gamma-Glu-L-Lys-D-Ala-D-Ala)-diphospho-undecaprenol + UDP-N-acetyl-alpha-D-glucosamine <=> Undecaprenyl-diphospho-N-acetylmuramoyl-(N-acetylglucosamine)-L-alanyl-gamma-D-glutamyl-L-lysyl-D-alanyl-D-alanine + UDP (R05662, EC 2.4.1.227). Catalysed by UDP-N-acetylglucosamine--N-acetylmuramyl-(pentapeptide) pyrophosphoryl-undecaprenol N-acetylglucosamine transferase: murG.
- Undecaprenyl-diphospho-N-acetylmuramoyl-(N-acetylglucosamine)-L-alanyl-gamma-D-glutamyl-L-lysyl-D-alanyl-D-alanine <=> Undecaprenyl-diphospho-N-acetylmuramoyl-(N-acetylglucosamine)-L-alanyl-D-isoglutaminyl-L-lysyl-D-alanyl-D-alanine. ATP + Undecaprenyl-diphospho-N-acetylmuramoyl-(N-acetylglucosamine)-L-alanyl-gamma-D-glutamyl-L-lysyl-D-alanyl-D-alanine + Ammonia <=> ADP + Orthophosphate + Undecaprenyl-diphospho-N-acetylmuramoyl-(N-acetylglucosamine)-L-alanyl-D-isoglutaminyl-L-lysyl-D-alanyl-D-alanine (R05030, EC 6.3.5.13). Catalysed by lipid II isoglutaminyl synthase (glutamine-hydrolysing): LDH80_33410; lipid II isoglutaminyl synthase (glutamine-hydrolysing): LDH80_33415.
- XTP <=> Xanthosine 5'-phosphate. XTP + H2O <=> Xanthosine 5'-phosphate + Diphosphate (R02720, EC 3.6.1.66). Catalysed by XTP/dITP diphosphohydrolase: rdgB.
- 5-Hydroxyindoleacetaldehyde <=> Serotonin. Serotonin + H2O + Oxygen <=> 5-Hydroxyindoleacetaldehyde + Ammonia + Hydrogen peroxide (R02908, EC 1.4.3.4). Catalysed by monoamine oxidase: LDH80_30445.
- Pantetheine <=> Pantetheine 4'-phosphate. ATP + Pantetheine <=> ADP + Pantetheine 4'-phosphate (R02971, EC 2.7.1.33). Catalysed by type I pantothenate kinase: coaA; type III pantothenate kinase: LDH80_22405.
- UDP-N-acetylmuramoyl-L-alanine <=> UDP-N-acetylmuramate. ATP + UDP-N-acetylmuramate + L-Alanine <=> ADP + Orthophosphate + UDP-N-acetylmuramoyl-L-alanine (R03193, EC 6.3.2.8). Catalysed by UDP-N-acetylmuramate--alanine ligase: murC (LDH80_10010).
- O-Acetyl-L-homoserine <=> L-Cystathionine. O-Acetyl-L-homoserine + L-Cysteine <=> L-Cystathionine + Acetate (R03217, EC 2.5.1.48). Catalysed by cystathionine gamma-synthase: LDH80_15495.
- 4-Trimethylammoniobutanal <=> 4-Trimethylammoniobutanoate. 4-Trimethylammoniobutanal + NAD+ + H2O <=> 4-Trimethylammoniobutanoate + NADH + H+ (R03283, EC 1.2.1.3). Catalysed by aldehyde dehydrogenase (NAD+): LDH80_15665, LDH80_22190, LDH80_27555, LDH80_30865.
- 3-Hydroxyphenylacetate <=> 3,4-Dihydroxyphenylacetate. 3-Hydroxyphenylacetate + Oxygen + NADH + H+ <=> 3,4-Dihydroxyphenylacetate + NAD+ + H2O (R03299, EC 1.14.14.9). Catalysed by 4-hydroxyphenylacetate 3-monooxygenase: LDH80_13060.
- 2-Carboxy-2,5-dihydro-5-oxofuran-2-acetate <=> 3-Carboxy-cis,cis-muconate (R03307, EC 5.5.1.2). Catalysed by 3-carboxy-cis,cis-muconate cycloisomerase: pcaB (LDH80_35500).
- 3-Carboxy-cis,cis-muconate <=> 3,4-Dihydroxybenzoate. 3,4-Dihydroxybenzoate + Oxygen <=> 3-Carboxy-cis,cis-muconate (R01631, EC 1.13.11.3). Catalysed by protocatechuate 3,4-dioxygenase, alpha subunit: pcaG (LDH80_35495); protocatechuate 3,4-dioxygenase, beta subunit: pcaH (LDH80_35490).
- 2-Carboxy-2,5-dihydro-5-oxofuran-2-acetate <=> 2-Oxo-2,3-dihydrofuran-5-acetate. 2-Carboxy-2,5-dihydro-5-oxofuran-2-acetate <=> 2-Oxo-2,3-dihydrofuran-5-acetate + CO2 (R03470, EC 4.1.1.44). Catalysed by 3-oxoadipate enol-lactonase / 4-carboxymuconolactone decarboxylase: LDH80_08740, pcaD.
- 2',3'-Cyclic AMP <=> 3'-AMP. 2',3'-Cyclic AMP + H2O <=> 3'-AMP (R03537, EC 3.1.4.16). Catalysed by 2',3'-cyclic-nucleotide 2'-phosphodiesterase / 3'-nucleotidase: LDH80_29270.
- 3'-AMP <=> Adenosine. 3'-AMP + H2O <=> Adenosine + Orthophosphate (R01562, EC 3.1.3.6). Catalysed by 2',3'-cyclic-nucleotide 2'-phosphodiesterase / 3'-nucleotidase: LDH80_29270; 5'/3'-nucleotidase: LDH80_13715.
- 2',3'-Cyclic UMP <=> 3'-UMP. 2',3'-Cyclic UMP + H2O <=> 3'-UMP (R03538, EC 3.1.4.16). Catalysed by 2',3'-cyclic-nucleotide 2'-phosphodiesterase / 3'-nucleotidase: LDH80_29270.
- 3'-UMP <=> Uridine. 3'-UMP + H2O <=> Uridine + Orthophosphate (R01877, EC 3.1.3.6). Catalysed by 2',3'-cyclic-nucleotide 2'-phosphodiesterase / 3'-nucleotidase: LDH80_29270; 5'/3'-nucleotidase: LDH80_13715.
- Cyanate <=> Carbamate. Cyanate + H+ + HCO3- <=> CO2 + Carbamate (R03546, EC 4.2.1.104). Catalysed by cyanate lyase: cynS (LDH80_09360).
- Carbamate <=> Carbamoyl phosphate. ATP + Carbamate <=> ADP + Carbamoyl phosphate (R01395, EC 6.3.5.5). Catalysed by carbamoyl-phosphate synthase large subunit: carB; carbamoyl-phosphate synthase small subunit: carA.
- D-Allose 6-phosphate <=> D-Allulose 6-phosphate (R09030, EC 5.3.1.6). Catalysed by ribose 5-phosphate isomerase B: LDH80_26135.
- L-Selenocysteine <=> L-Alanine + Hydrogen selenide. L-Selenocysteine + Reduced acceptor <=> Hydrogen selenide + L-Alanine + Acceptor (R03599, EC 4.4.1.16). Catalysed by cysteine desulfurase / selenocysteine lyase: LDH80_29720.
- 5,6-Dihydroxyindole <=> Indole-5,6-quinone. 2 5,6-Dihydroxyindole + Oxygen <=> 2 Indole-5,6-quinone + 2 H2O (R04884, EC 1.14.18.1). Catalysed by tyrosinase: LDH80_06280, LDH80_15255.
- 2-Dehydro-3-deoxy-L-fuconate <=> L-Fuconate. L-Fuconate <=> 2-Dehydro-3-deoxy-L-fuconate + H2O (R03688, EC 4.2.1.68). Catalysed by L-fuconate dehydratase: LDH80_36595.
- Aminoacetone <=> Methylglyoxal. Aminoacetone + H2O + Oxygen <=> Methylglyoxal + Ammonia + Hydrogen peroxide (R02529, EC 1.4.3.21, 1.4.3.4). Catalysed by monoamine oxidase: LDH80_30445; primary-amine oxidase: LDH80_09825.
- Phylloquinone <=> Phylloquinol. Phylloquinone + NADH + H+ <=> Phylloquinol + NAD+ (R03816, EC 1.6.5.2). Catalysed by NAD(P)H dehydrogenase (quinone): LDH80_01620; NAD(P)H dehydrogenase (quinone): LDH80_12345, wrbA; NAD(P)H dehydrogenase (quinone): LDH80_17085, LDH80_22115.
- Glutaminyl-tRNA <=> L-Glutamyl-tRNA(Gln). Glutaminyl-tRNA + L-Glutamate + Orthophosphate + ADP <=> L-Glutamyl-tRNA(Gln) + L-Glutamine + ATP + H2O (R03905, EC 6.3.5.7). Catalysed by aspartyl-tRNA(Asn)/glutamyl-tRNA(Gln) amidotransferase subunit A: gatA (LDH80_12815); aspartyl-tRNA(Asn)/glutamyl-tRNA(Gln) amidotransferase subunit B: gatB (LDH80_12805); aspartyl-tRNA(Asn)/glutamyl-tRNA(Gln) amidotransferase subunit C: gatC (LDH80_12820).
- 2',3'-Cyclic CMP <=> 3'-CMP. 2',3'-Cyclic CMP + H2O <=> 3'-CMP (R03929, EC 3.1.4.16). Catalysed by 2',3'-cyclic-nucleotide 2'-phosphodiesterase / 3'-nucleotidase: LDH80_29270.
- 3'-CMP <=> Cytidine. 3'-CMP + H2O <=> Cytidine + Orthophosphate (R02370, EC 3.1.3.6). Catalysed by 2',3'-cyclic-nucleotide 2'-phosphodiesterase / 3'-nucleotidase: LDH80_29270; 5'/3'-nucleotidase: LDH80_13715.
- 3-Hydroxyisovaleryl-CoA <=> 3-Methylcrotonyl-CoA. 3-Hydroxyisovaleryl-CoA <=> 3-Methylcrotonyl-CoA + H2O (R04137, EC 4.2.1.17). Catalysed by enoyl-CoA hydratase: LDH80_12965; 3-hydroxyacyl-CoA dehydrogenase / enoyl-CoA hydratase / 3-hydroxybutyryl-CoA epimerase: LDH80_07905.
- Globoside <=> alpha-D-Galactosyl-(1->4)-beta-D-galactosyl-(1->4)-beta-D-glucosyl-(1<->1)-ceramide. alpha-D-Galactosyl-(1->4)-beta-D-galactosyl-(1->4)-beta-D-glucosyl-(1<->1)-ceramide + N-Acetyl-D-galactosamine <=> Globoside + H2O (R04184, EC 3.2.1.52). Catalysed by hexosaminidase: LDH80_00810, LDH80_15875, LDH80_24765, LDH80_25465.
- alpha-D-Galactosyl-(1->4)-beta-D-galactosyl-(1->4)-beta-D-glucosyl-(1<->1)-ceramide <=> Lactosylceramide. alpha-D-Galactosyl-(1->4)-beta-D-galactosyl-(1->4)-beta-D-glucosyl-(1<->1)-ceramide + H2O <=> D-Galactose + Lactosylceramide (R03618, EC 3.2.1.22). Catalysed by alpha-galactosidase: LDH80_03510, LDH80_07515.
- (2S,3S)-3-Hydroxy-2-methylbutanoyl-CoA <=> 2-Methylacetoacetyl-CoA. (2S,3S)-3-Hydroxy-2-methylbutanoyl-CoA + NAD+ <=> 2-Methylacetoacetyl-CoA + NADH + H+ (R04203, EC 1.1.1.35). Catalysed by 3-hydroxyacyl-CoA dehydrogenase / enoyl-CoA hydratase / 3-hydroxybutyryl-CoA epimerase: LDH80_07905.
- (2S,3S)-3-Hydroxy-2-methylbutanoyl-CoA <=> 2-Methylbut-2-enoyl-CoA. (2S,3S)-3-Hydroxy-2-methylbutanoyl-CoA <=> 2-Methylbut-2-enoyl-CoA + H2O (R04204, EC 4.2.1.17). Catalysed by enoyl-CoA hydratase: LDH80_12965; 3-hydroxyacyl-CoA dehydrogenase / enoyl-CoA hydratase / 3-hydroxybutyryl-CoA epimerase: LDH80_07905.
- 2-Methylbut-2-enoyl-CoA <=> (S)-2-Methylbutanoyl-CoA. (S)-2-Methylbutanoyl-CoA + Acceptor <=> 2-Methylbut-2-enoyl-CoA + Reduced acceptor (R03172, EC 1.3.8.5, 1.3.8.7). Catalysed by acyl-CoA dehydrogenase: LDH80_07405, LDH80_10250, LDH80_31015, LDH80_36785; short-chain 2-methylacyl-CoA dehydrogenase: LDH80_10540, LDH80_25495.
- 4-Hydroxyphenylethanol <=> 4-Hydroxyphenylacetaldehyde. 4-Hydroxyphenylethanol + NAD+ <=> 4-Hydroxyphenylacetaldehyde + NADH + H+ (R04304, EC 1.1.1.90). Catalysed by aryl-alcohol dehydrogenase: LDH80_37820.
- O-1-Alk-1-enyl-2-acyl-sn-glycero-3-phosphoethanolamine <=> 1-Alkenyl-2-acylglycerol. O-1-Alk-1-enyl-2-acyl-sn-glycero-3-phosphoethanolamine + H2O <=> 1-Alkenyl-2-acylglycerol + Ethanolamine phosphate (R07381, EC 3.1.4.3). Catalysed by phospholipase C: LDH80_02275, LDH80_12785, LDH80_26990.
- N-Acetyl-D-galactosaminyl-(N-acetylneuraminyl)-D-galactosyl-D-glucosylceramide <=> GM3. N-Acetyl-D-galactosaminyl-(N-acetylneuraminyl)-D-galactosyl-D-glucosylceramide + H2O <=> GM3 + N-Acetyl-D-galactosamine (R04586, EC 3.2.1.52). Catalysed by hexosaminidase: LDH80_00810, LDH80_15875, LDH80_24765, LDH80_25465.
- GM3 <=> Lactosylceramide. Lactosylceramide + N-Acetylneuraminate <=> GM3 + H2O (R03491, EC 3.2.1.18). Catalysed by sialidase-1: LDH80_05465, LDH80_33590.
- 3-(3-Hydroxyphenyl)propanoic acid <=> 3-(2,3-Dihydroxyphenyl)propanoate. 3-(3-Hydroxyphenyl)propanoic acid + Oxygen + NADH + H+ <=> 3-(2,3-Dihydroxyphenyl)propanoate + H2O + NAD+ (R06786, EC 1.14.13.127). Catalysed by 3-(3-hydroxy-phenyl)propionate hydroxylase: LDH80_11540.
- Phenylpropanoate <=> cis-3-(Carboxy-ethyl)-3,5-cyclo-hexadiene-1,2-diol. Phenylpropanoate + Oxygen + NADH + H+ <=> cis-3-(Carboxy-ethyl)-3,5-cyclo-hexadiene-1,2-diol + NAD+ (R06782, EC 1.14.12.19). Catalysed by 3-phenylpropionate/trans-cinnamate dioxygenase ferredoxin reductase component: LDH80_26925, LDH80_28710; 3-phenylpropionate/trans-cinnamate dioxygenase ferredoxin component: LDH80_29710.
- 5-Hydroxyindoleacetaldehyde <=> 5-Hydroxyindoleacetate. 5-Hydroxyindoleacetaldehyde + NAD+ + H2O <=> 5-Hydroxyindoleacetate + H+ + NADH (R04903, EC 1.2.1.3). Catalysed by aldehyde dehydrogenase (NAD+): LDH80_15665, LDH80_22190, LDH80_27555, LDH80_30865.
- 5-Hydroxykynurenamine <=> 4,6-Dihydroxyquinoline. 5-Hydroxykynurenamine + H2O + Oxygen <=> 4,6-Dihydroxyquinoline + Ammonia + Hydrogen peroxide + H2O (R04908, EC 1.4.3.4). Catalysed by monoamine oxidase: LDH80_30445.
- Se-Methyl-L-selenocysteine <=> Methaneselenol. Se-Methyl-L-selenocysteine + H2O <=> Pyruvate + Ammonia + Methaneselenol (R09366, EC 4.4.1.1). Catalysed by cystathionine gamma-lyase: LDH80_20145.
- L-Selenocysteine <=> L-Selenocystathionine. O-Phosphorylhomoserine + L-Selenocysteine <=> L-Selenocystathionine + Orthophosphate (R04944, EC 2.5.1.48). Catalysed by cystathionine gamma-synthase: LDH80_15495.
- L-Selenocystathionine <=> Selenohomocysteine. L-Selenocystathionine + H2O <=> Selenohomocysteine + Ammonia + Pyruvate (R04941, EC 4.4.1.13). Catalysed by cysteine-S-conjugate beta-lyase: LDH80_21385.
- Selenohomocysteine <=> L-Selenomethionine. Selenohomocysteine + 5-Methyltetrahydropteroyltri-L-glutamate <=> L-Selenomethionine + Tetrahydropteroyltri-L-glutamate (R09365, EC 2.1.1.13, 2.1.1.14). Catalysed by 5-methyltetrahydrofolate--homocysteine methyltransferase: metH; 5-methyltetrahydropteroyltriglutamate--homocysteine methyltransferase: metE.
- L-Selenomethionine <=> Methaneselenol. L-Selenomethionine + H2O <=> Methaneselenol + Ammonia + 2-Oxobutanoate (R04770, EC 4.4.1.1, 4.4.1.11). Catalysed by cystathionine gamma-lyase: LDH80_20145; methionine-gamma-lyase: LDH80_18230, LDH80_20750, LDH80_33155.
- L-Selenomethionine <=> Selenomethionyl-tRNA(Met). ATP + L-Selenomethionine + tRNA(Met) <=> AMP + Diphosphate + Selenomethionyl-tRNA(Met) (R04773, EC 6.1.1.10). Catalysed by methionyl-tRNA synthetase: LDH80_18010, metG (LDH80_20815), LDH80_22045.
- L-Selenocysteine <=> L-Selenocystathionine. O-Succinyl-L-homoserine + L-Selenocysteine <=> L-Selenocystathionine + Succinate (R04946, EC 2.5.1.48). Catalysed by cystathionine gamma-synthase: LDH80_15495.
- GA2 <=> Lactosylceramide. GA2 + H2O <=> Lactosylceramide + N-Acetyl-D-galactosamine (R03492, EC 3.2.1.52). Catalysed by hexosaminidase: LDH80_00810, LDH80_15875, LDH80_24765, LDH80_25465.
- 2',3'-Cyclic GMP <=> Guanosine 3'-phosphate. 2',3'-Cyclic GMP + H2O <=> Guanosine 3'-phosphate (R05135, EC 3.1.4.16). Catalysed by 2',3'-cyclic-nucleotide 2'-phosphodiesterase / 3'-nucleotidase: LDH80_29270.
- Guanosine 3'-phosphate <=> Guanosine. Guanosine 3'-phosphate + H2O <=> Guanosine + Orthophosphate (R02148, EC 3.1.3.6). Catalysed by 2',3'-cyclic-nucleotide 2'-phosphodiesterase / 3'-nucleotidase: LDH80_29270; 5'/3'-nucleotidase: LDH80_13715.
- trans-3-Chloroacrylic acid <=> trans-3-Chloroallyl aldehyde. trans-3-Chloroallyl aldehyde + H2O <=> trans-3-Chloroacrylic acid + 2 H+ (R05237, EC 1.2.1.3). Catalysed by aldehyde dehydrogenase (NAD+): LDH80_15665, LDH80_22190, LDH80_27555, LDH80_30865.
- trans-3-Chloroallyl aldehyde <=> trans-3-Chloro-2-propene-1-ol. trans-3-Chloro-2-propene-1-ol + NAD+ <=> trans-3-Chloroallyl aldehyde + NADH + H+ (R05233, EC 1.1.1.1). Catalysed by S-(hydroxymethyl)glutathione dehydrogenase / alcohol dehydrogenase: LDH80_27735, LDH80_30870.
- trans-3-Chloro-2-propene-1-ol <=> trans-1,3-Dichloropropene. trans-1,3-Dichloropropene + H2O <=> trans-3-Chloro-2-propene-1-ol + Hydrochloric acid (R05367, EC 3.8.1.5). Catalysed by haloalkane dehalogenase: LDH80_35255.
- cis-3-Chloroacrylic acid <=> cis-3-Chloroallyl aldehyde. cis-3-Chloroallyl aldehyde + H2O <=> cis-3-Chloroacrylic acid + 2 H+ (R05238, EC 1.2.1.3). Catalysed by aldehyde dehydrogenase (NAD+): LDH80_15665, LDH80_22190, LDH80_27555, LDH80_30865.
- cis-3-Chloroallyl aldehyde <=> cis-3-Chloro-2-propene-1-ol. cis-3-Chloro-2-propene-1-ol + NAD+ <=> cis-3-Chloroallyl aldehyde + NADH + H+ (R05234, EC 1.1.1.1). Catalysed by S-(hydroxymethyl)glutathione dehydrogenase / alcohol dehydrogenase: LDH80_27735, LDH80_30870.
- cis-3-Chloro-2-propene-1-ol <=> cis-1,3-Dichloropropene. cis-1,3-Dichloropropene + H2O <=> cis-3-Chloro-2-propene-1-ol + Hydrochloric acid (R05368, EC 3.8.1.5). Catalysed by haloalkane dehalogenase: LDH80_35255.
- Chloroacetic acid <=> Chloroacetaldehyde. Chloroacetaldehyde + NAD+ + H2O <=> Chloroacetic acid + NADH + H+ (R05286, EC 1.2.1.3). Catalysed by aldehyde dehydrogenase (NAD+): LDH80_15665, LDH80_22190, LDH80_27555, LDH80_30865.
- 2-Chloroethanol <=> 1,2-Dichloroethane. 1,2-Dichloroethane + H2O <=> 2-Chloroethanol + Hydrochloric acid (R05284, EC 3.8.1.5). Catalysed by haloalkane dehalogenase: LDH80_35255.
- Adipate semialdehyde <=> Adipate. Adipate semialdehyde + NADP+ + H2O <=> Adipate + NADPH + H+ (R05099, EC 1.2.1.4). Catalysed by NADP-dependent aldehyde dehydrogenase: LDH80_29925.
- cis-2-Chloro-4-carboxymethylenebut-2-en-1,4-olide <=> 2-Chloromaleylacetate. cis-2-Chloro-4-carboxymethylenebut-2-en-1,4-olide + H2O <=> 2-Chloromaleylacetate (R05511, EC 3.1.1.45). Catalysed by carboxymethylenebutenolidase: LDH80_00800.
- Cobalt-precorrin 3 <=> Cobalt-precorrin 4. Cobalt-precorrin 3 + S-Adenosyl-L-methionine <=> Cobalt-precorrin 4 + S-Adenosyl-L-homocysteine (R05809, EC 2.1.1.131). Catalysed by precorrin-2 C20-methyltransferase / precorrin-3B C17-methyltransferase: cobJ.
- L-Allothreonine <=> Glycine. L-Allothreonine <=> Glycine + Acetaldehyde (R06171, EC 4.1.2.48). Catalysed by threonine aldolase: LDH80_33825.
- (R)-Lipoate <=> Lipoyl-AMP. ATP + (R)-Lipoate <=> Diphosphate + Lipoyl-AMP (R07770, EC 6.3.1.20). Catalysed by lipoate---protein ligase: LDH80_08625.
- 4-Fluoromuconolactone <=> 2-Maleylacetate. 4-Fluoromuconolactone + H2O <=> 2-Maleylacetate + Hydrofluoric acid (R08121, EC 3.1.1.45). Catalysed by carboxymethylenebutenolidase: LDH80_00800.
- 7,9,12-Decaketide intermediate 4 <=> 7,9,12-Decaketide intermediate 5. 7,9,12-Decaketide intermediate 4 + NADPH + H+ <=> 7,9,12-Decaketide intermediate 5 + NADP+ (R09264, EC 1.1.1.-). Catalysed by ketoreductase: LDH80_09595.
- 1D-chiro-Inositol <=> 1-Keto-D-chiro-inositol. 1D-chiro-Inositol + NAD+ <=> 1-Keto-D-chiro-inositol + NADH + H+ (R09951, EC 1.1.1.369). Catalysed by myo-inositol 2-dehydrogenase / D-chiro-inositol 1-dehydrogenase: LDH80_08790.
- Linamarin <=> Acetone cyanohydrin. Linamarin + H2O <=> Acetone cyanohydrin + beta-D-Glucose (R10040, EC 3.2.1.21). Catalysed by beta-glucosidase: LDH80_13710, LDH80_27145; beta-glucosidase: LDH80_06805, LDH80_06980, LDH80_35575, LDH80_38285, LDH80_38315.
- Propan-2-ol <=> Acetone. Propan-2-ol + NAD+ <=> Acetone + NADH + H+ (R10703, EC 1.1.1.-). Catalysed by alcohol dehydrogenase: LDH80_03270.
- (S)-2-Aminobutanoate <=> 2-Oxobutanoate. (S)-2-Aminobutanoate + 2-Oxoglutarate <=> 2-Oxobutanoate + L-Glutamate (R10991, EC 2.6.1.42). Catalysed by branched-chain amino acid aminotransferase: LDH80_12645, LDH80_31830.
- (S)-2-Aminobutanoate <=> gamma-L-Glutamyl-L-2-aminobutyrate. ATP + L-Glutamate + (S)-2-Aminobutanoate <=> ADP + Orthophosphate + gamma-L-Glutamyl-L-2-aminobutyrate (R10993, EC 6.3.2.2). Catalysed by glutamate---cysteine ligase: egtA.
- (R)-Lipoate <=> Enzyme N6-(lipoyl)lysine. ATP + (R)-Lipoate + [Lipoyl-carrier protein]-L-lysine <=> Protein N6-(lipoyl)lysine + AMP + Diphosphate (R11143, EC 6.3.1.20). Catalysed by lipoate---protein ligase: LDH80_08625.
- (R)-Lipoate <=> Lipoylprotein. ATP + (R)-Lipoate + Glycine cleavage system H <=> Lipoylprotein + AMP + Diphosphate (R12433, EC 6.3.1.20). Catalysed by lipoate---protein ligase: LDH80_08625.
- Dihydrolipoate <=> Dihydrolipoyl-AMP. ATP + Dihydrolipoate <=> Dihydrolipoyl-AMP + Diphosphate (R12434). Catalysed by lipoate---protein ligase: LDH80_08625.
- Bilirubin <=> Biliverdin. Bilirubin + Oxidised coenzyme F420-(gamma-Glu)n <=> Biliverdin + Reduced coenzyme F420-(gamma-Glu)n (R12481, EC 1.3.98.-). Catalysed by F420H(2)-dependent biliverdin reductase: LDH80_21320.
- Daidzin <=> Daidzein. Daidzin + H2O <=> Daidzein + beta-D-Glucose (R13051, EC 3.2.1.21). Catalysed by beta-glucosidase: LDH80_13710, LDH80_27145; beta-glucosidase: LDH80_06805, LDH80_06980, LDH80_35575, LDH80_38285, LDH80_38315.
- Acyl-[acyl-carrier protein] + Malonyl-[acyl-carrier protein] <=> 3-Oxoacyl-[acyl-carrier protein] + CO2 + Acyl-carrier protein (R02768, EC 2.3.1.179). Catalysed by 3-oxoacyl-[acyl-carrier-protein] synthase II: LDH80_10415, fabF.
- 1,3,4,6-Tetrachloro-1,4-cyclohexadiene + H2O <=> 2,4,5-Trichloro-2,5-cyclohexadiene-1-ol + Hydrochloric acid (R05369, EC 3.8.1.5). Catalysed by haloalkane dehalogenase: LDH80_35255.
- 2,4,5-Trichloro-2,5-cyclohexadiene-1-ol + H2O <=> 2,5-Dichloro-2,5-cyclohexadiene-1,4-diol + Hydrochloric acid (R05370, EC 3.8.1.5). Catalysed by haloalkane dehalogenase: LDH80_35255.

Other genes on the map
- LDH80_23730: fatty acid desaturase [K00507; EC 1.14.19.1]
- atpB (LDH80_13425): F0F1 ATP synthase subunit A [K02108]
- LDH80_07870: hypothetical protein [K02109]
- LDH80_13415: F0F1 ATP synthase subunit B [K02109]
- atpE (LDH80_13420): ATP synthase F0 subunit C [K02110]
- atpA (LDH80_13405): F0F1 ATP synthase subunit alpha [K02111; EC 7.1.2.2, 7.2.2.1]
- atpD (LDH80_13395): F0F1 ATP synthase subunit beta [K02112; EC 7.1.2.2, 7.2.2.1]
- LDH80_13410: F0F1 ATP synthase subunit delta [K02113]
- LDH80_13390: F0F1 ATP synthase subunit epsilon [K02114]
- LDH80_13400: F0F1 ATP synthase subunit gamma [K02115]
- ctaD (LDH80_28475): cytochrome c oxidase subunit I [K02274; EC 7.1.1.9]
- ctaD (LDH80_30620): cytochrome c oxidase subunit I [K02274; EC 7.1.1.9]
- coxB (LDH80_28470): cytochrome c oxidase subunit II [K02275; EC 7.1.1.9]
- LDH80_28495: heme-copper oxidase subunit III [K02276; EC 7.1.1.9]
- nagB (LDH80_13950): glucosamine-6-phosphate deaminase [K02564; EC 3.5.99.6]
- LDH80_28805: penicillin-binding protein 2 [K03587; EC 3.4.16.4]
- LDH80_01235: FAD-dependent oxidoreductase [K03885; EC 1.6.5.9]
- LDH80_01590: FAD-dependent oxidoreductase [K03885; EC 1.6.5.9]
- LDH80_04995: FAD-dependent oxidoreductase [K03885; EC 1.6.5.9]
- LDH80_19050: NAD(P)/FAD-dependent oxidoreductase [K03885; EC 1.6.5.9]
- LDH80_19765: FAD-dependent oxidoreductase [K03885; EC 1.6.5.9]
- LDH80_24065: NAD(P)/FAD-dependent oxidoreductase [K03885; EC 1.6.5.9]
- LDH80_28500: c-type cytochrome [K03889; EC 7.1.1.8]
- LDH80_28505: Rieske (2Fe-2S) protein [K03890; EC 7.1.1.8]
- LDH80_28510: cytochrome bc complex cytochrome b subunit [K03891; EC 7.1.1.8]
- LDH80_13565: penicillin-binding protein 2 [K05364]
- LDH80_20480: penicillin-binding protein 2 [K05364]
- LDH80_29890: penicillin-binding protein 2 [K05364]
- LDH80_14980: penicillin-binding protein [K05366; EC 2.4.99.28, 3.4.16.4]
- mrdA (LDH80_26255): penicillin-binding protein 2 [K05515; EC 3.4.16.4]
- LDH80_00195: serine hydrolase [K07258; EC 3.4.16.4]
- LDH80_03750: D-alanyl-D-alanine carboxypeptidase [K07258; EC 3.4.16.4]
- LDH80_06525: serine hydrolase [K07258; EC 3.4.16.4]
- LDH80_15985: D-alanyl-D-alanine carboxypeptidase [K07258; EC 3.4.16.4]
- LDH80_23175: D-alanyl-D-alanine carboxypeptidase [K07258; EC 3.4.16.4]
- LDH80_34485: D-alanyl-D-alanine carboxypeptidase [K07258; EC 3.4.16.4]
- dacB (LDH80_22250): D-alanyl-D-alanine carboxypeptidase/D-alanyl-D-alanine-endopeptidase [K07259; EC 3.4.16.4, 3.4.21.-]
- LDH80_22060: lysine N(6)-hydroxylase/L-ornithine N(5)-oxygenase family protein [K10531; EC 1.14.13.195, 1.14.13.196]
- LDH80_16225: DoxX family protein [K16937; EC 1.8.5.2]
- LDH80_17370: DoxX family membrane protein [K16937; EC 1.8.5.2]
- LDH80_28480: cytochrome c oxidase subunit 4 [K27109; EC 7.1.1.9]

This pathway is Metabolic pathways - Streptomyces tanashiensis.
KEGG pathway staa01100

Modules complete in this genome
- Valine/isoleucine biosynthesis, pyruvate => valine / 2-oxobutanoate => isoleucine (M00019)
- Serine biosynthesis, glycerate-3P => serine (M00020)
- GABA (gamma-Aminobutyrate) shunt (M00027)
- Tetrahydrofolate biosynthesis, GTP => THF (M00126)
- C10-C20 isoprenoid biosynthesis, bacteria (M00364)
- C10-C20 isoprenoid biosynthesis, archaea (M00365)
- Histidine biosynthesis, PRPP => histidine (M00026)
- Ornithine biosynthesis, glutamate => ornithine (M00028)
- De novo purine biosynthesis, PRPP + glutamine => IMP (M00048)
- Adenine ribonucleotide biosynthesis, IMP => ADP,ATP (M00049)
- Guanine ribonucleotide biosynthesis, IMP => GDP,GTP (M00050)
- Pyrimidine ribonucleotide biosynthesis, UMP => UDP/UTP,CDP/CTP (M00052)
- Ectoine biosynthesis, aspartate => ectoine (M00033)
- Deoxyribonucleotide biosynthesis, ADP/GDP/CDP/UDP => dATP/dGTP/dCTP/dUTP (M00053)
- beta-Oxidation, acyl-CoA synthesis (M00086)
- GABA biosynthesis, eukaryotes, putrescine => GABA (M00135)
- Cysteine biosynthesis, homocysteine + serine => cysteine (M00338)
- NADH:quinone oxidoreductase, prokaryotes (M00144)
- Succinate dehydrogenase, prokaryotes (M00149)
- Citrate cycle, first carbon oxidation, oxaloacetate => 2-oxoglutarate (M00010)
- Citrate cycle, second carbon oxidation, 2-oxoglutarate => oxaloacetate (M00011)
- Glycolysis, core module involving three-carbon compounds (M00002)
- Gluconeogenesis, oxaloacetate => fructose-6P (M00003)
- Pentose phosphate pathway (Pentose phosphate cycle) (M00004)
- PRPP biosynthesis, ribose-5P => PRPP (M00005)
- Pentose phosphate pathway, oxidative phase, glucose-6P => ribulose-5P (M00006)
- Glycolysis (Embden-Meyerhof pathway), glucose => pyruvate (M00001)
- NAD biosynthesis, aspartate => quinolinate => NAD (M00115)
- Pantothenate biosynthesis, valine/L-aspartate => pantothenate (M00119)
- Pentose phosphate pathway, non-oxidative phase, fructose-6P => ribose-5P (M00007)
- Citrate cycle (TCA cycle, Krebs cycle) (M00009)
- Proline biosynthesis, glutamate => proline (M00015)
- Lysine biosynthesis, succinyl-DAP pathway, aspartate => lysine (M00016)
- Threonine biosynthesis, aspartate => homoserine => threonine (M00018)
- Coenzyme A biosynthesis, pantothenate => CoA (M00120)
- Heme biosynthesis, plants and bacteria, glutamate => heme (M00121)
- Cobalamin biosynthesis, cobyrinate a,c-diamide => cobalamin (M00122)
- Biotin biosynthesis, pimeloyl-ACP/CoA => biotin (M00123)
- C5 isoprenoid biosynthesis, non-mevalonate pathway (M00096)
- Propanoyl-CoA metabolism, propanoyl-CoA => succinyl-CoA (M00741)
- Assimilatory sulfate reduction, sulfate => H2S (M00176)
- Type II polyketide backbone biosynthesis, acyl-CoA + malonyl-CoA => polyketide (M00778)
- Purine degradation, xanthine => urea (M00546)
- Cytochrome bc1 complex respiratory unit (M00151)
- Cytochrome c oxidase, prokaryotes (M00155)
- Glycine cleavage system (M00621)
- Galactose degradation, Leloir pathway, galactose => alpha-D-glucose-1P (M00632)
- UDP-Gal biosynthesis, Gal => UDP-Gal (M00554)
- Isoleucine biosynthesis, threonine => 2-oxobutanoate => isoleucine (M00570)
- F-type ATPase, prokaryotes and chloroplasts (M00157)
- Phosphate acetyltransferase-acetate kinase pathway, acetyl-CoA => acetate (M00579)
- Leucine biosynthesis, 2-oxoisovalerate => 2-oxoisocaproate (M00432)
- CAM (Crassulacean acid metabolism), dark (M00168)
- Pyruvate oxidation, pyruvate => acetyl-CoA (M00307)
- beta-Oxidation (M00087)
- Phosphatidylethanolamine (PE) biosynthesis, PA => PS => PE (M00093)
- Arginine biosynthesis, ornithine => arginine (M00844)
- Siroheme biosynthesis, glutamyl-tRNA => siroheme (M00846)
- dTDP-L-Rha biosynthesis, Glc-1P => dTDP-L-Rha (M00793)
- Lipoic acid biosynthesis, plants and bacteria, octanoyl-ACP => dihydrolipoyl-E2/H (M00881)
- Pyrimidine deoxyribonucleotide biosynthesis, UDP => dTTP (M00938)
- Proline degradation, proline => glutamate (M00970)
- Proline metabolism (M00972)
- Heme biosynthesis, bacteria, glutamyl-tRNA => coproporphyrin III => heme (M00926)
- UDP-GlcNAc biosynthesis, prokaryotes, Fru-6P => UDP-GlcNAc (M00909)
- Adenine ribonucleotide degradation, AMP => Urate (M00958)
- Pyridoxal phosphate biosynthesis, R5P + glyceraldehyde-3P + glutamine => pyridoxal-P (M00916)
- Menaquinone biosynthesis, futalosine pathway (M00930)
- UDP-MurNAc biosynthesis, Fru-6P => UDP-MurNAc (M00995)
- Ornithine-ammonia cycle (M00978)
- GDP-Man biosynthesis, Fru-6P => GDP-Man (M01000)
